Latilactobacillus_curvatus_ELA204098__testmultiplegenomes.RAST.fbamodel (TheMEMOLab/SalmonMicrobialGenomeAtlas_SMGA): Methane metabolism
Organism: Latilactobacillus curvatus
4 reactions and 3 genes.
The model file names no subsystems; reactions are grouped by the subsystem or pathway that their identifiers have in BiGG, VMH, KEGG or MetaCyc, so a group may be only a fragment of its pathway.

- GSH + Formaldehyde <-> S-(Hydroxymethyl)glutathione in the cytosol_0. S-(hydroxymethyl)glutathione synthase (EC 4.4.1.22), encoded by unknown gene.
- ATP + D-fructose-6-phosphate -> ADP + H+ + D-fructose-1,6-bisphosphate in the cytosol_0. ATP:D-fructose-6-phosphate 1-phosphotransferase (EC 2.7.1.11), encoded by Latilactobacillus_curvatus_ELA204098__testmultiplegenomes.RAST.CDS.39.
- H2O + D-fructose-1,6-bisphosphate -> Phosphate + D-fructose-6-phosphate in the cytosol_0. D-Fructose-1,6-bisphosphate 1-phosphohydrolase (EC 3.1.3.11), encoded by Latilactobacillus_curvatus_ELA204098__testmultiplegenomes.RAST.CDS.1358.
- D-fructose-1,6-bisphosphate <-> Glycerone-phosphate + Glyceraldehyde3-phosphate in the cytosol_0. D fructose 1 6 bisphosphate D glyceraldehyde 3 phosphate lyase glycerone phosphate forming (EC 4.1.2.13), encoded by Latilactobacillus_curvatus_ELA204098__testmultiplegenomes.RAST.CDS.1691.

Genes: Latilactobacillus_curvatus_ELA204098__testmultiplegenomes.RAST.CDS.39, Latilactobacillus_curvatus_ELA204098__testmultiplegenomes.RAST.CDS.1358, Latilactobacillus_curvatus_ELA204098__testmultiplegenomes.RAST.CDS.1691